Sulfur relay system - Shigella boydii Sb227 (serotype 4)
KEGG pathway sbo04122
Organism: Shigella boydii Sb227 (serotype 4) (Prokaryotes > Bacteria > Enterobacteria > Shigella)
Projected from a reference pathway through KEGG orthologs, so not all of it need apply to this organism.
Class: Genetic Information Processing > Folding, sorting and degradation

## Interactions and regulation (reference wiring, genes placed by orthology)
  yfhO activates sseA.
  yfhO activates yhhP.
  yhhP activates yheN.
  yheN activates yheM and yccK.
  yccK activates ycfB by binding.
  moaD binds moeB.
  moaD activates moaE.
  SBO_1332 [ynjE] is linked to yfhO (relation type not given).
  yfhO activates moeB.
  yfhO activates yajK.

## Genes
  yfhO (SBO_2554): putative aminotransferase [K04487; EC 2.8.1.7]
  sseA (SBO_2545): putative thiosulfate sulfurtransferase [K01011; EC 2.8.1.1, 2.8.1.2]
  yhhP (SBO_3467): conserved hypothetical protein [K04085; EC 2.8.1.-]
  yheM (SBO_3324): conserved hypothetical protein [K07236]
  yheN (SBO_3325): conserved hypothetical protein [K07235; EC 2.8.1.-]
  yccK (SBO_2262): putative sulfite reductase [K11179; EC 2.8.1.-]
  ycfB (SBO_1906): conserved hypothetical protein [K00566; EC 2.8.1.13]
  moaE (SBO_0672): molybdopterin converting factor, subunit 2 [K03635; EC 2.8.1.12]
  moaA (SBO_0668): molybdopterin biosynthesis, protein A [K03639; EC 4.1.99.22]
  moaD (SBO_0671): molybdopterin biosynthesis [K03636]
  SBO_1332: putative thiosulfate sulfur transferase [K21028; EC 2.8.1.11]
  moeB (SBO_0716): molybdopterin biosynthesis [K21029; EC 2.7.7.80]
  moaC (SBO_0670): molybdopterin biosynthesis, protein C [K03637; EC 4.6.1.17]
  mog (SBO_0010): Mog [K03831; EC 2.7.7.75]
  moaB (SBO_0669): molybdopterin biosynthesis, protein B [K03638; EC 2.7.7.75]
  yajK (SBO_0317): putative oxidoreductase [K03151; EC 2.8.1.4]
  thiS (SBO_4012): Sulfur transfer protein [K03154]
